Cardiolipin Biosynthesis CL(i-16:0/17:0/a-17:0/20:0) (PW323670)

Organism: Mus musculus
Category: Metabolic
Propagated by homology from PW239658

Summary:
Cardiolipin (CL) is an important component of the inner mitochondrial membrane where it constitutes about 20% of the total lipid composition. It is essential for the optimal function of numerous enzymes that are involved in mitochondrial energy metabolism (Wikipedia). Cardiolipin biosynthesis occurs mainly in the mitochondria, but there also exists an alternative synthesis route for CDP-diacylglycerol that takes place in the endoplasmic reticulum. This second route may supplement this pathway. All membrane-localized enzymes are coloured dark green in the image. First, dihydroxyacetone phosphate (or glycerone phosphate) from glycolysis is used by the cytosolic enzyme glycerol-3-phosphate dehydrogenase [NAD(+)] to synthesize sn-glycerol 3-phosphate. Second, the mitochondrial outer membrane enzyme glycerol-3-phosphate acyltransferase esterifies an acyl-group to the sn-1 position of sn-glycerol 3-phosphate to form 1-acyl-sn-glycerol 3-phosphate (lysophosphatidic acid or LPA). Third, the enzyme 1-acyl-sn-glycerol-3-phosphate acyltransferase converts LPA into phosphatidic acid (PA or 1,2-diacyl-sn-glycerol 3-phosphate) by esterifying an acyl-group to the sn-2 position of the glycerol backbone. PA is then transferred to the inner mitochondrial membrane to continue cardiolipin synthesis. Fourth, magnesium-dependent phosphatidate cytidylyltransferase catalyzes the conversion of PA into CDP-diacylglycerol. Fifth, CDP-diacylglycerol--glycerol-3-phosphate 3-phosphatidyltransferase synthesizes phosphatidylglycerophosphate (PGP). Sixth, phosphatidylglycerophosphatase and protein-tyrosine phosphatase dephosphorylates PGP to form phosphatidylglycerol (PG). Last, cardiolipin synthase catalyzes the synthesis of cardiolipin by transferring a phosphatidyl group from a second CDP-diacylglycerol to PG. It requires a divalent metal cation cofactor.

Reactions among these elements:
1. Dihydroxyacetone phosphate + NADH => Glycerol 3-phosphate + NAD; catalysed by Glycerol-3-phosphate dehydrogenase [NAD(+)], cytoplasmic (Gpd1)

Proteins:
Glycerol-3-phosphate dehydrogenase [NAD(+)], cytoplasmic (Gpd1, P13707); Glycerol-3-phosphate dehydrogenase [NAD(+)], cytoplasmic (Gpd1, Q5DTS5); 1-Acyl-sn-glycerol-3-phosphate acyltransferase epsilon (Agpat5, Q9D1E8); 1-acyl-sn-glycerol-3-phosphate acyltransferase epsilon (Agpat5, Q8CGN6); Phosphatidate cytidylyltransferase 2 (Cds2, Q99L43); Phosphatidate cytidylyltransferase 2 (Cds2, Q6NSU1); CDP-diacylglycerol--glycerol-3-phosphate 3-phosphatidyltransferase, mitochondrial (Pgs1, Q8BHF7); CDP-diacylglycerol--glycerol-3-phosphate 3-phosphatidyltransferase, mitochondrial (Pgs1, Q8R4R7); Phosphatidylglycerophosphatase and protein-tyrosine phosphatase 1 (Ptpmt1, Q66GT5); Phosphatidylglycerophosphatase and protein-tyrosine phosphatase 1 (Ptpmt1, Q9D622); Glycerol-3-phosphate acyltransferase; Cardiolipin synthase

Genes in the diagram:
Gpam, Crls1

Metabolites:
Coenzyme A; Cytidine monophosphate; Cytidine triphosphate; Dihydroxyacetone phosphate; Glycerol 3-phosphate; Heptadecanoyl-CoA; Hydrogen Ion; Isohexadecanoyl-CoA; NAD; NADH; PG(16:0/16:0); Phosphate; Pyrophosphate; Water